A KEGG organism pathway
Organism: Hymenobacter canadensis (Prokaryotes > Bacteria > Bacteroidota > Hymenobacter) (part 2 of 6)
Projected from a reference pathway through KEGG orthologs, so not all of it need apply to this organism.

[Reaction sequence 12]
Step 2: Anthranilate <=> N-(5-Phospho-D-ribosyl)anthranilate. N-(5-Phospho-D-ribosyl)anthranilate + Diphosphate <=> Anthranilate + 5-Phospho-alpha-D-ribose 1-diphosphate (R01073, EC 2.4.2.18). Catalysed by anthranilate phosphoribosyltransferase: trpD (O3303_03150).
Step 3: N-(5-Phospho-D-ribosyl)anthranilate <=> 1-(2-Carboxyphenylamino)-1-deoxy-D-ribulose 5-phosphate (R03509, EC 5.3.1.24). Catalysed by phosphoribosylanthranilate isomerase: O3303_03160, O3303_05610.
Step 4: 1-(2-Carboxyphenylamino)-1-deoxy-D-ribulose 5-phosphate <=> Indoleglycerol phosphate. 1-(2-Carboxyphenylamino)-1-deoxy-D-ribulose 5-phosphate <=> Indoleglycerol phosphate + CO2 + H2O (R03508, EC 4.1.1.48). Catalysed by indole-3-glycerol phosphate synthase: trpC (O3303_03155).
Step 5: Indoleglycerol phosphate <=> L-Tryptophan. L-Serine + Indoleglycerol phosphate <=> L-Tryptophan + D-Glyceraldehyde 3-phosphate + H2O (R02722, EC 4.2.1.20). Catalysed by tryptophan synthase alpha chain: trpA (O3303_03175); tryptophan synthase beta chain: trpB (O3303_03170).

[Reaction sequence 13]
Step 1: Acetyl-CoA + Oxaloacetate <=> Citrate. Reaction R00351 (O3303_04900), as in step 1 of reaction sequence 2.
Step 2: Citrate <=> cis-Aconitate. Reaction R01325 (O3303_01670), as in step 2 of reaction sequence 2.
Step 3: cis-Aconitate <=> Isocitrate. Reaction R01900 (O3303_01670), as in step 2 of reaction sequence 2.
Step 4: Isocitrate <=> Glyoxylate. Isocitrate <=> Succinate + Glyoxylate (R00479, EC 4.1.3.1). Catalysed by isocitrate/methylisocitrate lyase: aceA (O3303_10225).
Step 5: Acetyl-CoA + Glyoxylate <=> (S)-Malate. (S)-Malate + CoA <=> Acetyl-CoA + H2O + Glyoxylate (R00472, EC 2.3.3.9). Catalysed by malate synthase: aceB (O3303_10230).
Step 6: (S)-Malate <=> Oxaloacetate. Reaction R00342 (mdh), as in step 10 of reaction sequence 2.

[Reaction sequence 14]
Step 1: L-Aspartate <=> 4-Phospho-L-aspartate. Reaction R00480 (O3303_02200, O3303_04235, thrA), as in step 1 of reaction sequence 7.
Step 2: 4-Phospho-L-aspartate <=> L-Aspartate 4-semialdehyde. Reaction R02291 (O3303_17720), as in step 2 of reaction sequence 7.
Step 3: L-Aspartate 4-semialdehyde <=> L-Homoserine. L-Homoserine + NAD+ <=> L-Aspartate 4-semialdehyde + NADH + H+ (R01773, EC 1.1.1.3). Catalysed by homoserine dehydrogenase: O3303_17655; bifunctional aspartokinase / homoserine dehydrogenase 1: thrA. Alternatively: L-Homoserine + NADP+ <=> L-Aspartate 4-semialdehyde + NADPH + H+ (R01775, EC 1.1.1.3). Catalysed by homoserine dehydrogenase: O3303_17655; bifunctional aspartokinase / homoserine dehydrogenase 1: thrA.
Step 4: L-Homoserine <=> O-Phospho-L-homoserine. ATP + L-Homoserine <=> ADP + O-Phospho-L-homoserine (R01771, EC 2.7.1.39). Catalysed by homoserine kinase: O3303_14680.
Step 5: O-Phospho-L-homoserine <=> L-Threonine. O-Phospho-L-homoserine + H2O <=> L-Threonine + Orthophosphate (R01466, EC 4.2.3.1). Catalysed by threonine synthase: thrC (O3303_14685), O3303_18860.

[Reaction sequence 15 (genes listed for only part of it)]
Step 1: Geranylgeranyl diphosphate <=> Prephytoene diphosphate. 2 Geranylgeranyl diphosphate <=> Diphosphate + Prephytoene diphosphate (R02065, EC 2.5.1.32). Catalysed by 15-cis-phytoene synthase: O3303_01445.
Step 2: Prephytoene diphosphate <=> 15-cis-Phytoene. Prephytoene diphosphate <=> Diphosphate + 15-cis-Phytoene (R04218, EC 2.5.1.32). Catalysed by 15-cis-phytoene synthase: O3303_01445.
Step 3: 15-cis-Phytoene <=> 15,9'-dicis-Phytofluene. Reaction R09653. No gene is listed for this step.
Step 4: 15,9'-dicis-Phytofluene <=> 9,15,9'-tricis-zeta-Carotene. Reaction R09654. No gene is listed for this step.
Step 5: 9,15,9'-tricis-zeta-Carotene <=> 9,9'-dicis-zeta-Carotene. Reaction R09655. No gene is listed for this step.
Step 6: 9,9'-dicis-zeta-Carotene <=> 7,9,9'-tricis-Neurosporene. Reaction R09656. No gene is listed for this step.
Step 7: 7,9,9'-tricis-Neurosporene <=> 7,9,7',9'-tetracis-Lycopene. Reaction R09658. No gene is listed for this step.
Step 8: 7,9,7',9'-tetracis-Lycopene <=> Lycopene. Reaction R07512. No gene is listed for this step.
Step 9: From the product of step 2: 15-cis-Phytoene <=> all-trans-Phytofluene. 15-cis-Phytoene + Acceptor <=> all-trans-Phytofluene + Reduced acceptor (R09692, EC 1.3.99.28, 1.3.99.29, 1.3.99.31). Catalysed by phytoene desaturase: crtI (O3303_01440).
Step 10: all-trans-Phytofluene <=> all-trans-zeta-Carotene. all-trans-Phytofluene + Acceptor <=> all-trans-zeta-Carotene + Reduced acceptor (R04787, EC 1.3.99.28, 1.3.99.29, 1.3.99.31). Catalysed by phytoene desaturase: crtI.
Step 11: all-trans-zeta-Carotene <=> all-trans-Neurosporene. all-trans-zeta-Carotene + Reduced acceptor + Oxygen <=> all-trans-Neurosporene + 2 H2O + Acceptor (R04798, EC 1.3.99.26, 1.3.99.28, 1.3.99.31). Catalysed by phytoene desaturase: crtI.
Step 12: all-trans-Neurosporene <=> Lycopene. all-trans-Neurosporene + Reduced acceptor + Oxygen <=> Lycopene + Acceptor + 2 H2O (R04800, EC 1.3.99.26, 1.3.99.31). Catalysed by phytoene desaturase: crtI.

[Reaction sequence 16]
Step 1: IMP <=> Xanthosine 5'-phosphate. IMP + NAD+ + H2O <=> Xanthosine 5'-phosphate + NADH + H+ (R01130, EC 1.1.1.205). Catalysed by IMP dehydrogenase: guaB (O3303_11605).
Step 2: Xanthosine 5'-phosphate <=> GMP. ATP + Xanthosine 5'-phosphate + Ammonia <=> AMP + Diphosphate + GMP (R01230, EC 6.3.5.2). Catalysed by GMP synthase (glutamine-hydrolysing): guaA (O3303_03440). Alternatively: ATP + Xanthosine 5'-phosphate + L-Glutamine + H2O <=> AMP + Diphosphate + GMP + L-Glutamate (R01231, EC 6.3.5.2). Catalysed by GMP synthase (glutamine-hydrolysing): guaA.
Step 3: GMP <=> GDP. ATP + GMP <=> ADP + GDP (R00332, EC 2.7.4.8). Catalysed by guanylate kinase: gmk (O3303_12255).
Step 4: GDP <=> GTP. ATP + GDP <=> ADP + GTP (R00330, EC 2.7.4.6). Catalysed by nucleoside-diphosphate kinase: O3303_18025.

[Reaction sequence 17]
Step 1: UMP <=> UDP. ATP + UMP <=> ADP + UDP (R00158, EC 2.7.4.22). Catalysed by uridylate kinase: pyrH (O3303_12240).
Step 2: UDP <=> UTP. ATP + UDP <=> ADP + UTP (R00156, EC 2.7.4.6). Catalysed by nucleoside-diphosphate kinase: O3303_18025.
Step 3: UTP <=> CTP. ATP + UTP + Ammonia <=> ADP + Orthophosphate + CTP (R00571, EC 6.3.4.2). Catalysed by CTP synthase: O3303_09760. Alternatively: ATP + UTP + L-Glutamine + H2O <=> ADP + Orthophosphate + CTP + L-Glutamate (R00573, EC 6.3.4.2). Catalysed by CTP synthase: O3303_09760.
Step 4: CTP <=> CDP. ATP + CDP <=> ADP + CTP (R00570, EC 2.7.4.6). Catalysed by nucleoside-diphosphate kinase: O3303_18025.

[Reaction sequence 18]
Step 1: Sedoheptulose 7-phosphate <=> D-glycero-beta-D-manno-Heptose 7-phosphate (R05645, EC 5.3.1.28). Catalysed by D-sedoheptulose 7-phosphate isomerase: lpcA (O3303_12625).
Step 2: D-glycero-beta-D-manno-Heptose 7-phosphate <=> D-glycero-beta-D-manno-Heptose 1,7-bisphosphate. ATP + D-glycero-beta-D-manno-Heptose 7-phosphate <=> ADP + D-glycero-beta-D-manno-Heptose 1,7-bisphosphate (R05646, EC 2.7.1.167). Catalysed by D-glycero-beta-D-manno-heptose-7-phosphate kinase: O3303_00975.
Step 3: D-glycero-beta-D-manno-Heptose 1,7-bisphosphate <=> D-glycero-beta-D-manno-Heptose 1-phosphate. D-glycero-beta-D-manno-Heptose 1,7-bisphosphate + H2O <=> D-glycero-beta-D-manno-Heptose 1-phosphate + Orthophosphate (R05647, EC 3.1.3.82). Catalysed by D-glycero-D-manno-heptose 1,7-bisphosphate phosphatase: O3303_09255.
Step 4: D-glycero-beta-D-manno-Heptose 1-phosphate <=> ADP-D-glycero-beta-D-manno-heptose. ATP + D-glycero-beta-D-manno-Heptose 1-phosphate <=> Diphosphate + ADP-D-glycero-beta-D-manno-heptose (R05644, EC 2.7.7.70). Catalysed by D-glycero-beta-D-manno-heptose 1-phosphate adenylyltransferase: rfaE2 (O3303_15415).
Step 5: ADP-D-glycero-beta-D-manno-heptose <=> ADP-L-glycero-beta-D-manno-heptose (R05176, EC 5.1.3.20). Catalysed by ADP-L-glycero-D-manno-heptose 6-epimerase: rfaD (O3303_09410).

[Reaction sequence 19]
Step 1: D-Fructose 6-phosphate + D-Glyceraldehyde 3-phosphate <=> D-Erythrose 4-phosphate + D-Xylulose 5-phosphate (R01067, EC 2.2.1.1). Catalysed by transketolase: O3303_07760, O3303_07780.
Step 2: D-Erythrose 4-phosphate + D-Fructose 6-phosphate <=> Sedoheptulose 7-phosphate + D-Glyceraldehyde 3-phosphate. Sedoheptulose 7-phosphate + D-Glyceraldehyde 3-phosphate <=> D-Erythrose 4-phosphate + D-Fructose 6-phosphate (R08575, EC 2.2.1.2). Catalysed by transaldolase: fsa (O3303_03455).
Step 3: Sedoheptulose 7-phosphate + D-Glyceraldehyde 3-phosphate <=> D-Ribose 5-phosphate + D-Xylulose 5-phosphate (R01641, EC 2.2.1.1). Catalysed by transketolase: O3303_07760, O3303_07780.
Step 4: D-Xylulose 5-phosphate <=> D-Ribulose 5-phosphate. D-Ribulose 5-phosphate <=> D-Xylulose 5-phosphate (R01529, EC 5.1.3.1). Catalysed by ribulose-phosphate 3-epimerase: rpe (O3303_05635).
Step 5: D-Ribulose 5-phosphate <=> D-Ribose 5-phosphate. D-Ribose 5-phosphate <=> D-Ribulose 5-phosphate (R01056, EC 5.3.1.6). Catalysed by ribose 5-phosphate isomerase B: rpiB (O3303_14970).

[Reaction sequence 20]
Step 1: Pantothenate <=> D-4'-Phosphopantothenate. ATP + Pantothenate <=> ADP + D-4'-Phosphopantothenate (R03018, EC 2.7.1.33). Catalysed by type III pantothenate kinase: O3303_15295.
Step 2: D-4'-Phosphopantothenate <=> (R)-4'-Phosphopantothenoyl-L-cysteine. CTP + D-4'-Phosphopantothenate + L-Cysteine <=> CMP + Diphosphate + (R)-4'-Phosphopantothenoyl-L-cysteine (R04231, EC 6.3.2.5). Catalysed by phosphopantothenoylcysteine decarboxylase / phosphopantothenate---cysteine ligase: O3303_00315.
Step 3: (R)-4'-Phosphopantothenoyl-L-cysteine <=> Pantetheine 4'-phosphate. (R)-4'-Phosphopantothenoyl-L-cysteine <=> Pantetheine 4'-phosphate + CO2 (R03269, EC 4.1.1.36). Catalysed by phosphopantothenoylcysteine decarboxylase / phosphopantothenate---cysteine ligase: O3303_00315.
Step 4: Pantetheine 4'-phosphate <=> Dephospho-CoA. ATP + Pantetheine 4'-phosphate <=> Diphosphate + Dephospho-CoA (R03035, EC 2.7.7.3). Catalysed by pantetheine-phosphate adenylyltransferase: coaD (O3303_08715).
Step 5: Dephospho-CoA <=> CoA. ATP + Dephospho-CoA <=> ADP + CoA (R00130, EC 2.7.1.24). Catalysed by dephospho-CoA kinase: coaE (O3303_15705).

[Reaction sequence 21]
Step 1: Pimeloyl-[acyl-carrier protein] <=> 8-Amino-7-oxononanoate. Pimeloyl-[acyl-carrier protein] + L-Alanine <=> 8-Amino-7-oxononanoate + Acyl-carrier protein + CO2 (R10124, EC 2.3.1.47). Catalysed by 8-amino-7-oxononanoate synthase: O3303_02320.
Step 2: New starting compound: Pimeloyl-CoA <=> 8-Amino-7-oxononanoate. Pimeloyl-CoA + L-Alanine <=> 8-Amino-7-oxononanoate + CoA + CO2 (R03210, EC 2.3.1.47). Catalysed by 8-amino-7-oxononanoate synthase: O3303_02320.
Step 3: 8-Amino-7-oxononanoate <=> 7,8-Diaminononanoate. S-Adenosyl-L-methionine + 8-Amino-7-oxononanoate <=> S-Adenosyl-4-methylthio-2-oxobutanoate + 7,8-Diaminononanoate (R03231, EC 2.6.1.62). Catalysed by adenosylmethionine---8-amino-7-oxononanoate aminotransferase: bioA (O3303_02305).
Step 4: 7,8-Diaminononanoate <=> Dethiobiotin. ATP + 7,8-Diaminononanoate + CO2 <=> ADP + Orthophosphate + Dethiobiotin (R03182, EC 6.3.3.3). Catalysed by dethiobiotin synthetase: bioD (O3303_02310).
Step 5: Dethiobiotin <=> Biotin. Dethiobiotin + Sulfur donor + 2 S-Adenosyl-L-methionine + 2 e- + 2 H+ <=> Biotin + 2 L-Methionine + 2 5'-Deoxyadenosine (R01078, EC 2.8.1.6). Catalysed by biotin synthase: bioB (O3303_02325).

[Reaction sequence 22]
Step 1: D-Galacturonate <=> D-Tagaturonate (R01983, EC 5.3.1.12). Catalysed by glucuronate isomerase: uxaC (O3303_02545).
Step 2: D-Tagaturonate <=> D-Altronate. D-Altronate + NAD+ <=> D-Tagaturonate + NADH + H+ (R02555, EC 1.1.1.58). Catalysed by tagaturonate reductase: O3303_02535.
Step 3: D-Altronate <=> 2-Dehydro-3-deoxy-D-gluconate. D-Altronate <=> 2-Dehydro-3-deoxy-D-gluconate + H2O (R01540, EC 4.2.1.7). Catalysed by altronate hydrolase: O3303_02540.
Step 4: 2-Dehydro-3-deoxy-D-gluconate <=> 2-Dehydro-3-deoxy-6-phospho-D-gluconate. ATP + 2-Dehydro-3-deoxy-D-gluconate <=> ADP + 2-Dehydro-3-deoxy-6-phospho-D-gluconate (R01541, EC 2.7.1.45). Catalysed by 2-dehydro-3-deoxygluconokinase: O3303_02550.
Step 5: 2-Dehydro-3-deoxy-6-phospho-D-gluconate <=> Pyruvate + D-Glyceraldehyde 3-phosphate. 2-Dehydro-3-deoxy-6-phospho-D-gluconate <=> D-Glyceraldehyde 3-phosphate + Pyruvate (R05605, EC 4.1.2.14). Catalysed by 2-dehydro-3-deoxyphosphogluconate aldolase / (4S)-4-hydroxy-2-oxoglutarate aldolase: O3303_02555, O3303_18270.

[Reaction sequence 23]
Step 1: IMP <=> N6-(1,2-Dicarboxyethyl)-AMP. GTP + IMP + L-Aspartate <=> GDP + Orthophosphate + N6-(1,2-Dicarboxyethyl)-AMP (R01135, EC 6.3.4.4). Catalysed by adenylosuccinate synthase: O3303_09350.
Step 2: N6-(1,2-Dicarboxyethyl)-AMP <=> AMP. N6-(1,2-Dicarboxyethyl)-AMP <=> Fumarate + AMP (R01083, EC 4.3.2.2). Catalysed by adenylosuccinate lyase: purB.
Step 3: AMP <=> ADP. ATP + AMP <=> 2 ADP (R00127, EC 2.7.4.3). Catalysed by adenylate kinase: O3303_00160.
Step 4: ADP <=> ATP. ATP + NDP <=> ADP + Nucleoside triphosphate (R00331, EC 2.7.4.6). Catalysed by nucleoside-diphosphate kinase: O3303_18025.

[Reaction sequence 24]
Step 1: L-Arginine <=> Agmatine. L-Arginine <=> Agmatine + CO2 (R00566, EC 4.1.1.19). Catalysed by arginine decarboxylase: O3303_09245.
Step 2: Agmatine <=> Putrescine. Agmatine + H2O <=> Putrescine + Urea (R01157, EC 3.5.3.11). Catalysed by agmatinase: O3303_03830.
Step 3: New starting compound: S-Adenosyl-L-methionine <=> S-Adenosylmethioninamine. S-Adenosyl-L-methionine + H+ <=> S-Adenosylmethioninamine + CO2 (R00178, EC 4.1.1.50). Catalysed by S-adenosylmethionine decarboxylase: O3303_01330.
Step 4: S-Adenosylmethioninamine + Putrescine <=> Spermidine. S-Adenosylmethioninamine + Putrescine <=> 5'-Methylthioadenosine + Spermidine (R01920, EC 2.5.1.16). Catalysed by spermidine synthase: O3303_01310.

[Reaction sequence 25]
Step 1: D-Ribulose 5-phosphate <=> D-Arabinose 5-phosphate. D-Arabinose 5-phosphate <=> D-Ribulose 5-phosphate (R01530, EC 5.3.1.13). Catalysed by arabinose-5-phosphate isomerase: O3303_11315.
Step 2: D-Arabinose 5-phosphate <=> 3-Deoxy-D-manno-octulosonate 8-phosphate. 3-Deoxy-D-manno-octulosonate 8-phosphate + Orthophosphate <=> Phosphoenolpyruvate + D-Arabinose 5-phosphate + H2O (R03254, EC 2.5.1.55). Catalysed by 2-dehydro-3-deoxyphosphooctonate aldolase (KDO 8-P synthase): kdsA (O3303_09825).
Step 3: 3-Deoxy-D-manno-octulosonate 8-phosphate <=> 3-Deoxy-D-manno-octulosonate. 3-Deoxy-D-manno-octulosonate 8-phosphate + H2O <=> 3-Deoxy-D-manno-octulosonate + Orthophosphate (R03350, EC 3.1.3.45). Catalysed by 3-deoxy-D-manno-octulosonate 8-phosphate phosphatase (KDO 8-P phosphatase): O3303_17885.
Step 4: 3-Deoxy-D-manno-octulosonate <=> CMP-3-deoxy-D-manno-octulosonate. CTP + 3-Deoxy-D-manno-octulosonate <=> Diphosphate + CMP-3-deoxy-D-manno-octulosonate (R03351, EC 2.7.7.38). Catalysed by 3-deoxy-manno-octulosonate cytidylyltransferase (CMP-KDO synthetase): kdsB (O3303_07470).

[Reaction sequence 26]
Step 1: Glycine + Lipoylprotein <=> [Protein]-S8-aminomethyldihydrolipoyllysine + CO2 (R03425, EC 1.4.4.2). Catalysed by glycine cleavage system P protein (glycine dehydrogenase): gcvP (O3303_13525).
Step 2: [Protein]-S8-aminomethyldihydrolipoyllysine + Tetrahydrofolate <=> Dihydrolipoylprotein + 5,10-Methylenetetrahydrofolate + Ammonia (R04125, EC 2.1.2.10). Catalysed by glycine cleavage system T protein (aminomethyltransferase): gcvT (O3303_10275).
Step 3: Dihydrolipoylprotein <=> Lipoylprotein. Dihydrolipoylprotein + NAD+ <=> Lipoylprotein + NADH + H+ (R03815, EC 1.8.1.4). Catalysed by dihydrolipoyl dehydrogenase: lpdA.
Step 4: From the substrate of step 2: Glycine + Tetrahydrofolate <=> Ammonia + 5,10-Methylenetetrahydrofolate. Glycine + Tetrahydrofolate + NAD+ <=> 5,10-Methylenetetrahydrofolate + Ammonia + CO2 + NADH + H+ (R01221, EC 1.4.1.27). Catalysed by glycine cleavage system P protein (glycine dehydrogenase): gcvP; dihydrolipoyl dehydrogenase: lpdA; glycine cleavage system T protein (aminomethyltransferase): gcvT; glycine cleavage system H protein: gcvH (O3303_12955).

[Reaction sequence 27]
Step 1: D-Galactose <=> alpha-D-Galactose (R10619, EC 5.1.3.3). Catalysed by aldose 1-epimerase: O3303_01340.
Step 2: alpha-D-Galactose <=> alpha-D-Galactose 1-phosphate. ATP + alpha-D-Galactose <=> ADP + alpha-D-Galactose 1-phosphate (R01092, EC 2.7.1.6). Catalysed by galactokinase: galK (O3303_01360).
Step 3: alpha-D-Galactose 1-phosphate + UDP-glucose <=> UDP-alpha-D-galactose + D-Glucose 1-phosphate. UDP-glucose + alpha-D-Galactose 1-phosphate <=> D-Glucose 1-phosphate + UDP-alpha-D-galactose (R00955, EC 2.7.7.12). Catalysed by UDPglucose--hexose-1-phosphate uridylyltransferase: O3303_01355.
Step 4: UDP-alpha-D-galactose <=> UDP-glucose. UDP-glucose <=> UDP-alpha-D-galactose (R00291, EC 5.1.3.2). Catalysed by UDP-glucose 4-epimerase: O3303_00055, galE (O3303_15870).

[Reaction sequence 28]
Step 1: 3-Methyl-2-oxobutanoic acid + Acetyl-CoA <=> alpha-Isopropylmalate. alpha-Isopropylmalate + CoA <=> Acetyl-CoA + 3-Methyl-2-oxobutanoic acid + H2O (R01213, EC 2.3.3.13). Catalysed by 2-isopropylmalate synthase: O3303_06100.
Step 2: alpha-Isopropylmalate => (2R,3S)-3-Isopropylmalate. alpha-Isopropylmalate <=> 2-Isopropylmaleate + H2O (R03968, EC 4.2.1.33). Catalysed by 3-isopropylmalate/(R)-2-methylmalate dehydratase large subunit: leuC (O3303_06095); 3-isopropylmalate/(R)-2-methylmalate dehydratase small subunit: leuD (O3303_06090). Then: (2R,3S)-3-Isopropylmalate <=> 2-Isopropylmaleate + H2O (R04001, EC 4.2.1.33). Catalysed by 3-isopropylmalate/(R)-2-methylmalate dehydratase large subunit: leuC; 3-isopropylmalate/(R)-2-methylmalate dehydratase small subunit: leuD.
Step 3: (2R,3S)-3-Isopropylmalate <=> 4-Methyl-2-oxopentanoate. (2R,3S)-3-Isopropylmalate + NAD+ <=> (2S)-2-Isopropyl-3-oxosuccinate + NADH + H+ (R04426, EC 1.1.1.85). Catalysed by 3-isopropylmalate dehydrogenase: leuB (O3303_06085). Then: 4-Methyl-2-oxopentanoate + CO2 <=> (2S)-2-Isopropyl-3-oxosuccinate (R01652). Non-enzymatic.

[Reaction sequence 29 (genes listed for only part of it)]
Step 1: Acetyl-CoA <=> Malonyl-CoA. ATP + Acetyl-CoA + HCO3- <=> ADP + Orthophosphate + Malonyl-CoA (R00742, EC 6.4.1.2). Catalysed by acetyl-CoA carboxylase, biotin carboxylase subunit: accC (O3303_03880), accC (O3303_05520); acetyl-CoA carboxylase carboxyl transferase subunit alpha: O3303_06950; acetyl-CoA carboxylase carboxyl transferase subunit beta: accD (O3303_11060); acetyl-CoA carboxylase biotin carboxyl carrier protein: accB (O3303_03885).
Step 2: Malonyl-CoA <=> Malonyl-[acyl-carrier protein]. Malonyl-CoA + Acyl-carrier protein <=> CoA + Malonyl-[acyl-carrier protein] (R01626, EC 2.3.1.39). Catalysed by [acyl-carrier-protein] S-malonyltransferase: fabD (O3303_01625).
Step 3: From the substrate of step 1: Acetyl-CoA <=> Acetyl-[acyl-carrier protein]. Reaction R01624. No gene is listed for this step.
Step 4: Acetyl-[acyl-carrier protein] + Malonyl-[acyl-carrier protein] <=> Acetoacetyl-[acp]. Reaction R04355 (fabF), as in step 1 of reaction sequence 1.
- Alternative to steps 3-4: Acetyl-CoA + Malonyl-[acyl-carrier protein] <=> Acetoacetyl-[acp]. Acetyl-CoA + Malonyl-[acyl-carrier protein] <=> Acetoacetyl-[acp] + CoA + CO2 (R10707, EC 2.3.1.180). Catalysed by 3-oxoacyl-[acyl-carrier-protein] synthase III: O3303_03895, O3303_04915, O3303_09220, O3303_16475.

[Reaction sequence 30]
Step 1: D-Glucose 1-phosphate <=> dTDP-glucose. dTTP + D-Glucose 1-phosphate <=> Diphosphate + dTDP-glucose (R02328, EC 2.7.7.24). Catalysed by glucose-1-phosphate thymidylyltransferase: rfbA (O3303_15885), O3303_16615, O3303_17565.
Step 2: dTDP-glucose <=> dTDP-4-oxo-6-deoxy-D-glucose. dTDP-glucose <=> dTDP-4-oxo-6-deoxy-D-glucose + H2O (R06513, EC 4.2.1.46). Catalysed by dTDP-glucose 4,6-dehydratase: rfbB (O3303_15875), O3303_19330.
Step 3: dTDP-4-oxo-6-deoxy-D-glucose <=> dTDP-4-dehydro-beta-L-rhamnose (R06514, EC 5.1.3.13). Catalysed by dTDP-4-dehydrorhamnose 3,5-epimerase: rfbC (O3303_02035), rfbC (O3303_13035).
Step 4: dTDP-4-dehydro-beta-L-rhamnose <=> dTDP-L-rhamnose. dTDP-L-rhamnose + NADP+ <=> dTDP-4-dehydro-beta-L-rhamnose + NADPH + H+ (R02777, EC 1.1.1.133). Catalysed by dTDP-4-dehydrorhamnose reductase: O3303_11395, rfbD (O3303_18750).

[Reaction sequence 31]
Step 1: Octanoyl-[acp] <=> [Lipoyl-carrier protein E2]-N6-octanoyl-L-lysine. Octanoyl-[acp] + Lipoyl-carrier protein E2 <=> [Lipoyl-carrier protein E2]-N6-octanoyl-L-lysine + Acyl-carrier protein (R12427, EC 2.3.1.181). Catalysed by lipoyl(octanoyl) transferase: lipB (O3303_16755).
Step 2: [Lipoyl-carrier protein E2]-N6-octanoyl-L-lysine <=> Enzyme N6-(dihydrolipoyl)lysine. [Lipoyl-carrier protein E2]-N6-octanoyl-L-lysine + [Fe-S] cluster scaffold protein carrying a [4Fe-4S]2+ cluster + 2 S-Adenosyl-L-methionine + 2 Reduced [2Fe-2S] ferredoxin + 8 H+ <=> Enzyme N6-(dihydrolipoyl)lysine + [Fe-S] cluster scaffold protein + 2 Hydrogen sulfide + 4 Fe2+ + 2 L-Methionine + 2 5'-Deoxyadenosine + 2 Oxidized [2Fe-2S] ferredoxin (R12423, EC 2.8.1.8). Catalysed by lipoyl synthase: lipA (O3303_13540).
Step 3: From the substrate of step 1: Octanoyl-[acp] <=> [Glycine cleavage system H]-N6-octanoyl-L-lysine. Octanoyl-[acp] + Glycine cleavage system H <=> [Glycine cleavage system H]-N6-octanoyl-L-lysine + Acyl-carrier protein (R12428, EC 2.3.1.181). Catalysed by lipoyl(octanoyl) transferase: lipB.
Step 4: [Glycine cleavage system H]-N6-octanoyl-L-lysine <=> Dihydrolipoylprotein. [Glycine cleavage system H]-N6-octanoyl-L-lysine + [Fe-S] cluster scaffold protein carrying a [4Fe-4S]2+ cluster + 2 S-Adenosyl-L-methionine + 2 Reduced [2Fe-2S] ferredoxin + 8 H+ <=> Dihydrolipoylprotein + [Fe-S] cluster scaffold protein + 2 Hydrogen sulfide + 4 Fe2+ + 2 L-Methionine + 2 5'-Deoxyadenosine + 2 Oxidized [2Fe-2S] ferredoxin (R12424, EC 2.8.1.8). Catalysed by lipoyl synthase: lipA.

[Reaction sequence 32]
Step 1: L-Ornithine <=> L-Glutamate 5-semialdehyde. L-Ornithine + 2-Oxoglutarate <=> L-Glutamate 5-semialdehyde + L-Glutamate (R00667, EC 2.6.1.13). Catalysed by ornithine--oxo-acid transaminase: rocD (O3303_13870).
Step 2: L-Glutamate 5-semialdehyde <=> (S)-1-Pyrroline-5-carboxylate. L-Glutamate 5-semialdehyde <=> (S)-1-Pyrroline-5-carboxylate + H2O (R03314). Non-enzymatic.
Step 3: (S)-1-Pyrroline-5-carboxylate <=> L-Proline. L-Proline + NAD+ <=> (S)-1-Pyrroline-5-carboxylate + NADH + H+ (R01248, EC 1.5.1.2). Catalysed by pyrroline-5-carboxylate reductase: proC (O3303_04505). Alternatively: L-Proline + NADP+ <=> (S)-1-Pyrroline-5-carboxylate + NADPH + H+ (R01251, EC 1.5.1.2). Catalysed by pyrroline-5-carboxylate reductase: proC.
Step 4: L-Proline <=> (S)-1-Pyrroline-5-carboxylate. L-Proline + Quinone <=> (S)-1-Pyrroline-5-carboxylate + Hydroquinone (R01253, EC 1.5.5.2). Catalysed by proline dehydrogenase: O3303_00450.

[Reaction sequence 33]
Step 1: GMP <=> Guanosine. GMP + H2O <=> Guanosine + Orthophosphate (R01227, EC 3.1.3.5). Catalysed by 5'-nucleotidase: O3303_10490; 5'/3'-nucleotidase: surE (O3303_04555).
Step 2: Guanosine <=> Guanine. Guanosine + Orthophosphate <=> Guanine + alpha-D-Ribose 1-phosphate (R02147, EC 2.4.2.1). Catalysed by purine-nucleoside phosphorylase: O3303_01180.
Step 3: Guanine <=> Xanthine. Guanine + H2O <=> Xanthine + Ammonia (R01676, EC 3.5.4.3). Catalysed by guanine deaminase: O3303_03595.
Step 4: Xanthine <=> Urate. Xanthine + NAD+ + H2O <=> Urate + NADH + H+ (R02103, EC 1.17.1.4). Catalysed by xanthine dehydrogenase YagR molybdenum-binding subunit: O3303_02795, O3303_05860, O3303_07685, O3303_19485; xanthine dehydrogenase YagS FAD-binding subunit: O3303_02790, O3303_05855, O3303_07690, O3303_19490; xanthine dehydrogenase YagT iron-sulfur-binding subunit: O3303_02785, O3303_05850, O3303_07695, O3303_19495.

[Reaction sequence 34]
Step 1: UDP-N-acetyl-alpha-D-glucosamine <=> UDP-N-acetyl-2-amino-2-deoxy-D-glucuronate. UDP-N-acetyl-alpha-D-glucosamine + 2 NAD+ + H2O <=> UDP-N-acetyl-2-amino-2-deoxy-D-glucuronate + 2 NADH + 2 H+ (R00421, EC 1.1.1.136). Catalysed by UDP-N-acetyl-D-glucosamine/UDP-N-acetyl-D-galactosamine dehydrogenase: O3303_15865.
Step 2: UDP-N-acetyl-2-amino-2-deoxy-D-glucuronate <=> UDP-N-acetyl-D-galactosaminuronic acid (R08706, EC 5.1.3.45). Catalysed by UDP-N-acetylglucosamine/UDP-N-acetyl-alpha-D-glucosaminouronate 4-epimerase: O3303_15880.
Step 3: From the substrate of step 1: UDP-N-acetyl-alpha-D-glucosamine <=> UDP-N-acetyl-D-galactosamine (R00418, EC 5.1.3.7). Catalysed by UDP-N-acetylglucosamine/UDP-N-acetyl-alpha-D-glucosaminouronate 4-epimerase: O3303_15880.
Step 4: UDP-N-acetyl-D-galactosamine <=> UDP-N-acetyl-D-galactosaminuronic acid. UDP-N-acetyl-D-galactosamine + 2 NAD+ + H2O <=> UDP-N-acetyl-D-galactosaminuronic acid + 2 NADH + 2 H+ (R06894, EC 1.1.1.-). Catalysed by UDP-N-acetyl-D-glucosamine/UDP-N-acetyl-D-galactosamine dehydrogenase: O3303_15865.

[Reaction sequence 35]
Step 1: beta-Carotene <=> Echinenone. beta-Carotene + 2 Reduced acceptor + 2 Oxygen <=> Echinenone + 2 Acceptor + 3 H2O (R05345, EC 1.14.99.63). Catalysed by beta-carotene/zeaxanthin 4-ketolase: O3303_01465.
Step 2: Echinenone <=> Canthaxanthin. Echinenone + 2 Reduced acceptor + 2 Oxygen <=> Canthaxanthin + 2 Acceptor + 3 H2O (R07563, EC 1.14.99.63). Catalysed by beta-carotene/zeaxanthin 4-ketolase: O3303_01465.
Step 3: Canthaxanthin <=> Phoenicoxanthin. Canthaxanthin + 2 Reduced ferredoxin + H+ + Oxygen <=> Phoenicoxanthin + 2 Oxidized ferredoxin + H2O (R07568, EC 1.14.15.24). Catalysed by beta-carotene 3-hydroxylase: O3303_01425.
Step 4: Phoenicoxanthin <=> Astaxanthin. Phoenicoxanthin + 2 Reduced ferredoxin + H+ + Oxygen <=> Astaxanthin + 2 Oxidized ferredoxin + H2O (R07572, EC 1.14.15.24). Catalysed by beta-carotene 3-hydroxylase: O3303_01425.

[Reaction sequence 36]
Step 1: D-Glucose 1-phosphate <=> dTDP-glucose. Reaction R02328 (rfbA, O3303_16615, O3303_17565), as in step 1 of reaction sequence 30.
Step 2: dTDP-glucose <=> dTDP-4-oxo-6-deoxy-D-glucose. Reaction R06513 (rfbB, O3303_19330), as in step 2 of reaction sequence 30.
Step 3: dTDP-4-oxo-6-deoxy-D-glucose <=> dTDP-4-amino-4,6-dideoxy-D-galactose. dTDP-4-amino-4,6-dideoxy-D-galactose + 2-Oxoglutarate <=> dTDP-4-oxo-6-deoxy-D-glucose + L-Glutamate (R04438, EC 2.6.1.59). Catalysed by dTDP-4-amino-4,6-dideoxygalactose transaminase: rffA (O3303_00125).
Step 4: dTDP-4-amino-4,6-dideoxy-D-galactose <=> dTDP-4-acetamido-4,6-dideoxy-alpha-D-galactose. Acetyl-CoA + dTDP-4-amino-4,6-dideoxy-D-galactose <=> CoA + dTDP-4-acetamido-4,6-dideoxy-alpha-D-galactose (R10142, EC 2.3.1.210). Catalysed by dTDP-4-amino-4,6-dideoxy-D-galactose acyltransferase: O3303_19345.

[Reaction sequence 37]
Step 1: Lycopene <=> gamma-Carotene (R05341, EC 5.5.1.19). Catalysed by lycopene beta-cyclase: O3303_16190.
Step 2: gamma-Carotene <=> beta-Carotene (R03824, EC 5.5.1.19). Catalysed by lycopene beta-cyclase: O3303_16190.
Step 3: beta-Carotene => beta-Cryptoxanthin. beta-Carotene + 2 Reduced ferredoxin + H+ + Oxygen <=> beta-Cryptoxanthin + 2 Oxidized ferredoxin + H2O (R07558, EC 1.14.15.24). Catalysed by beta-carotene 3-hydroxylase: O3303_01425.
Step 4: beta-Cryptoxanthin => Zeaxanthin. beta-Cryptoxanthin + 2 Reduced ferredoxin + H+ + Oxygen <=> Zeaxanthin + 2 Oxidized ferredoxin + H2O (R07559, EC 1.14.15.24). Catalysed by beta-carotene 3-hydroxylase: O3303_01425.

[Reaction sequence 38]
Step 1: Phosphatidate <=> CDP-diacylglycerol. CTP + Phosphatidate <=> Diphosphate + CDP-diacylglycerol (R01799, EC 2.7.7.41). Catalysed by phosphatidate cytidylyltransferase: O3303_15820.
Step 2: CDP-diacylglycerol <=> Phosphatidylserine. CDP-diacylglycerol + L-Serine <=> CMP + Phosphatidylserine (R01800, EC 2.7.8.8). Catalysed by CDP-diacylglycerol---serine O-phosphatidyltransferase: O3303_17820.
Step 3: Phosphatidylserine <=> Phosphatidylethanolamine. Phosphatidylserine <=> Phosphatidylethanolamine + CO2 (R02055, EC 4.1.1.65). Catalysed by phosphatidylserine decarboxylase: O3303_15830.

[Reaction sequence 39]
Step 1: D-Fructose 6-phosphate <=> D-Mannose 6-phosphate. D-Mannose 6-phosphate <=> D-Fructose 6-phosphate (R00772, EC 5.3.1.8). Catalysed by mannose-6-phosphate isomerase: O3303_10410.
Step 2: D-Mannose 6-phosphate <=> D-Mannose 1-phosphate (R01818, EC 5.4.2.8). Catalysed by phosphomannomutase: glmM (O3303_17315).
Step 3: D-Mannose 1-phosphate <=> GDP-mannose. GTP + D-Mannose 1-phosphate <=> Diphosphate + GDP-mannose (R00885, EC 2.7.7.13). Catalysed by mannose-1-phosphate guanylyltransferase: O3303_11310.

[Reaction sequence 40]
Step 1: L-Serine <=> O-Acetyl-L-serine. L-Serine + Acetyl-CoA <=> O-Acetyl-L-serine + CoA (R00586, EC 2.3.1.30). Catalysed by serine O-acetyltransferase: O3303_19300.
Step 2: O-Acetyl-L-serine + Hydrogen sulfide <=> L-Cysteine. O-Acetyl-L-serine + Hydrogen sulfide <=> L-Cysteine + Acetate (R00897, EC 2.5.1.47). Catalysed by cysteine synthase: cysK (O3303_19295).

[Reaction sequence 41]
Step 1: Acetyl-CoA <=> Acetyl phosphate. Acetyl-CoA + Orthophosphate <=> CoA + Acetyl phosphate (R00230, EC 2.3.1.8). Catalysed by phosphate acetyltransferase: pta (O3303_01045).
Step 2: Acetyl phosphate <=> Acetate. ATP + Acetate <=> ADP + Acetyl phosphate (R00315, EC 2.7.2.1). Catalysed by acetate kinase: O3303_01035.

[Reaction sequence 42]
Step 1: GDP-mannose <=> GDP-4-dehydro-6-deoxy-D-mannose. GDP-mannose <=> GDP-4-dehydro-6-deoxy-D-mannose + H2O (R00888, EC 4.2.1.47). Catalysed by GDPmannose 4,6-dehydratase: gmd (O3303_19370).
Step 2: GDP-4-dehydro-6-deoxy-D-mannose <=> GDP-L-fucose. GDP-L-fucose + NADP+ <=> GDP-4-dehydro-6-deoxy-D-mannose + NADPH + H+ (R05692, EC 1.1.1.271). Catalysed by GDP-L-fucose synthase: O3303_00005, O3303_19375.

[Reaction sequence 43]
Step 1: UDP-glucose <=> UDP-glucuronate. UDP-glucose + H2O + 2 NAD+ <=> UDP-glucuronate + 2 NADH + 2 H+ (R00286, EC 1.1.1.22). Catalysed by UDPglucose 6-dehydrogenase: O3303_19325.
Step 2: UDP-glucuronate <=> UDP-D-galacturonate (R01385, EC 5.1.3.6). Catalysed by UDP-glucuronate 4-epimerase: O3303_00680.

[Reaction sequence 44 (genes listed for only part of it)]
Step 1: UDP-N-acetyl-alpha-D-glucosamine <=> UDP-3-O-(3-hydroxytetradecanoyl)-N-acetylglucosamine. (3R)-3-Hydroxytetradecanoyl-[acyl-carrier protein] + UDP-N-acetyl-alpha-D-glucosamine <=> Acyl-carrier protein + UDP-3-O-(3-hydroxytetradecanoyl)-N-acetylglucosamine (R04567, EC 2.3.1.129). Catalysed by UDP-N-acetylglucosamine acyltransferase: lpxA (O3303_03060).
Step 2: UDP-3-O-(3-hydroxytetradecanoyl)-N-acetylglucosamine <=> UDP-3-O-(3-hydroxytetradecanoyl)-D-glucosamine. UDP-3-O-(3-hydroxytetradecanoyl)-N-acetylglucosamine + H2O <=> UDP-3-O-(3-hydroxytetradecanoyl)-D-glucosamine + Acetate (R04587, EC 3.5.1.108). Catalysed by UDP-3-O-[3-hydroxymyristoyl] N-acetylglucosamine deacetylase / 3-hydroxyacyl-[acyl-carrier-protein] dehydratase: O3303_03065.
Step 3: UDP-3-O-(3-hydroxytetradecanoyl)-D-glucosamine <=> UDP-2,3-bis(3-hydroxytetradecanoyl)glucosamine. UDP-3-O-(3-hydroxytetradecanoyl)-D-glucosamine + (3R)-3-Hydroxytetradecanoyl-[acyl-carrier protein] <=> UDP-2,3-bis(3-hydroxytetradecanoyl)glucosamine + Acyl-carrier protein (R04550, EC 2.3.1.191). Catalysed by UDP-3-O-[3-hydroxymyristoyl] glucosamine N-acyltransferase: lpxD (O3303_03070).
Step 4: UDP-2,3-bis(3-hydroxytetradecanoyl)glucosamine <=> Lipid X. UDP-2,3-bis(3-hydroxytetradecanoyl)glucosamine + H2O <=> UMP + Lipid X (R04549, EC 3.6.1.54). Catalysed by UDP-2,3-diacylglucosamine hydrolase: O3303_11260.
Step 5: UDP-2,3-bis(3-hydroxytetradecanoyl)glucosamine + Lipid X <=> Lipid A disaccharide. UDP-2,3-bis(3-hydroxytetradecanoyl)glucosamine + Lipid X <=> UDP + Lipid A disaccharide (R04606, EC 2.4.1.182). Catalysed by lipid-A-disaccharide synthase: lpxB (O3303_09390).
Step 6: Lipid A disaccharide <=> 2,3,2'3'-Tetrakis(3-hydroxytetradecanoyl)-D-glucosaminyl-1,6-beta-D-glucosamine 1,4'-bisphosphate. ATP + Lipid A disaccharide <=> ADP + 2,3,2'3'-Tetrakis(3-hydroxytetradecanoyl)-D-glucosaminyl-1,6-beta-D-glucosamine 1,4'-bisphosphate (R04657, EC 2.7.1.130). Catalysed by tetraacyldisaccharide 4'-kinase: lpxK (O3303_06785).
Step 7: 2,3,2'3'-Tetrakis(3-hydroxytetradecanoyl)-D-glucosaminyl-1,6-beta-D-glucosamine 1,4'-bisphosphate <=> 3-Deoxy-D-manno-octulosonyl-lipid IV(A). 2,3,2'3'-Tetrakis(3-hydroxytetradecanoyl)-D-glucosaminyl-1,6-beta-D-glucosamine 1,4'-bisphosphate + CMP-3-deoxy-D-manno-octulosonate <=> 3-Deoxy-D-manno-octulosonyl-lipid IV(A) + CMP (R04658, EC 2.4.99.12). Catalysed by 3-deoxy-D-manno-octulosonic-acid transferase: O3303_04220.
Step 8: 3-Deoxy-D-manno-octulosonyl-lipid IV(A) <=> KDO2-lipid IVA. 3-Deoxy-D-manno-octulosonyl-lipid IV(A) + CMP-3-deoxy-D-manno-octulosonate <=> KDO2-lipid IVA + CMP (R05074, EC 2.4.99.13). Catalysed by 3-deoxy-D-manno-octulosonic-acid transferase: O3303_04220.
Step 9: KDO2-lipid IVA <=> Lauroyl-KDO2-lipid IV(A). Dodecanoyl-[acyl-carrier protein] + KDO2-lipid IVA <=> Lauroyl-KDO2-lipid IV(A) + Acyl-carrier protein (R05146, EC 2.3.1.241). Catalysed by Kdo2-lipid IVA lauroyltransferase/acyltransferase: O3303_00525.
Step 10: Lauroyl-KDO2-lipid IV(A) <=> KDO2-lipid A. Reaction R05075. No gene is listed for this step.

[Reaction sequence 45 (genes listed for only part of it)]
Step 1: alpha-D-Glucose <=> alpha-D-Glucose 6-phosphate. Reaction R01786 or R02189 or R09085. No gene is listed for this step.
Step 2: alpha-D-Glucose 6-phosphate <=> D-Fructose 6-phosphate (R13199, EC 5.3.1.9). Catalysed by glucose-6-phosphate isomerase: O3303_10405.
Step 3: D-Fructose 6-phosphate <=> D-Fructose 1,6-bisphosphate. ATP + D-Fructose 6-phosphate <=> ADP + D-Fructose 1,6-bisphosphate (R00756, EC 2.7.1.11). Catalysed by 6-phosphofructokinase 1: pfkA (O3303_07830); 6-phosphofructokinase 2: O3303_18335.
Step 4: D-Fructose 1,6-bisphosphate <=> Glycerone phosphate + D-Glyceraldehyde 3-phosphate. Reaction R01068 (fbaA, O3303_11065), as in step 7 of reaction sequence 9.
Step 5: Glycerone phosphate <=> D-Glyceraldehyde 3-phosphate. Reaction R01015 (tpiA), as in step 6 of reaction sequence 9.
Step 6: D-Glyceraldehyde 3-phosphate <=> 3-Phospho-D-glyceroyl phosphate. Reaction R01061 (gap), as in step 5 of reaction sequence 9.
Step 7: 3-Phospho-D-glyceroyl phosphate <=> 3-Phospho-D-glycerate. Reaction R01512 (O3303_01990), as in step 4 of reaction sequence 9.

This pathway is Metabolic pathways - Hymenobacter canadensis.
KEGG pathway hcw01100
